A KEGG organism pathway
Organism: Klebsiella aerogenes KCTC 2190 (Prokaryotes > Bacteria > Enterobacteria > Klebsiella) (part 8 of 11)
Derived from the reference map by orthology, which does not show that the pathway is active here.

[Further reactions]
- Succinate semialdehyde <=> 2,4-Dihydroxyhept-2-enedioate. Succinate semialdehyde + Pyruvate <=> 2,4-Dihydroxyhept-2-enedioate (R01647, EC 4.1.2.52). Catalysed by 4-hydroxy-2-oxoheptanedioate aldolase: EAE_10330.
- 2-Methylprop-2-enoyl-CoA <=> (S)-3-Hydroxyisobutyryl-CoA. 2-Methylprop-2-enoyl-CoA + H2O <=> (S)-3-Hydroxyisobutyryl-CoA (R04224, EC 4.2.1.17). Catalysed by enoyl-CoA hydratase: EAE_20490; 3-hydroxyacyl-CoA dehydrogenase / enoyl-CoA hydratase / 3-hydroxybutyryl-CoA epimerase: fadJ; 3-hydroxyacyl-CoA dehydrogenase / enoyl-CoA hydratase / 3-hydroxybutyryl-CoA epimerase / enoyl-CoA isomerase: fadB.
- (S)-Methylmalonate semialdehyde <=> Propanoyl-CoA. (S)-Methylmalonate semialdehyde + CoA + NAD+ <=> Propanoyl-CoA + CO2 + NADH + H+ (R00935, EC 1.2.1.27). Catalysed by malonate-semialdehyde dehydrogenase (acetylating) / methylmalonate-semialdehyde dehydrogenase: EAE_09795.
- (S)-Methylmalonate semialdehyde <=> L-3-Aminoisobutanoate. L-3-Aminoisobutanoate + 2-Oxoglutarate <=> (S)-Methylmalonate semialdehyde + L-Glutamate (R04188, EC 2.6.1.22). Catalysed by 4-aminobutyrate aminotransferase / (S)-3-amino-2-methylpropionate transaminase / 5-aminovalerate transaminase: EAE_12070.
- (9Z,12Z,15Z)-Octadecatrienoic acid <=> Phosphatidylcholine. Phosphatidylcholine + H2O <=> 1-Acyl-sn-glycero-3-phosphocholine + (9Z,12Z,15Z)-Octadecatrienoic acid (R07859, EC 3.1.1.4). Catalysed by phospholipase A1/A2: EAE_07930.
- (9Z,12Z,15Z)-Octadecatrienoic acid <=> Phosphatidylcholine. Phosphatidylcholine + H2O <=> 2-Acyl-sn-glycero-3-phosphocholine + (9Z,12Z,15Z)-Octadecatrienoic acid (R07860, EC 3.1.1.32). Catalysed by phospholipase A1/A2: EAE_07930.
- D-Phenylalanine <=> Phenylpyruvate. D-Phenylalanine + H2O + Quinone <=> Phenylpyruvate + Ammonia + Hydroquinone (R01374, EC 1.4.5.1). Catalysed by D-amino-acid dehydrogenase: EAE_17015, EAE_22100.
- 2-Phenylacetamide <=> Phenylacetic acid. 2-Phenylacetamide + H2O <=> Phenylacetic acid + Ammonia (R02540, EC 3.5.1.4). Catalysed by amidase: EAE_02310, EAE_10165.
- Phenylacetic acid <=> Phenylacetaldehyde. Phenylacetaldehyde + NAD+ + H2O <=> Phenylacetic acid + NADH + H+ (R02536, EC 1.2.1.39). Catalysed by phenylacetaldehyde dehydrogenase: EAE_13415, EAE_20545.
- 2,5-Dihydroxybenzoate <=> Maleylpyruvate. 2,5-Dihydroxybenzoate + Oxygen <=> Maleylpyruvate (R02656, EC 1.13.11.4). Catalysed by gentisate 1,2-dioxygenase: EAE_23890.
- 3-Fumarylpyruvate <=> Fumarate + Pyruvate. 3-Fumarylpyruvate + H2O <=> Fumarate + Pyruvate (R01085, EC 3.7.1.20). Catalysed by fumarylpyruvate hydrolase: EAE_23885.
- L-Phenylalanine <=> N-Acetyl-L-phenylalanine. Acetyl-CoA + L-Phenylalanine <=> CoA + N-Acetyl-L-phenylalanine (R00693, EC 2.3.1.53). Catalysed by L-phenylalanine/L-methionine N-acetyltransferase: EAE_05440.
- L-Phenylalanine <=> 2-Phenylacetamide. L-Phenylalanine + Oxygen <=> 2-Phenylacetamide + CO2 (R00698, EC 1.11.1.21). Catalysed by catalase-peroxidase: EAE_19610.
- 4-Hydroxyphenylacetaldehyde <=> 4-Hydroxyphenylacetate. 4-Hydroxyphenylacetaldehyde + NAD+ + H2O <=> 4-Hydroxyphenylacetate + NADH + H+ (R02695, EC 1.2.1.39). Catalysed by phenylacetaldehyde dehydrogenase: EAE_13415, EAE_20545.
- 4-Hydroxyphenylacetate <=> 3,4-Dihydroxyphenylacetate. 4-Hydroxyphenylacetate + Oxygen + NADH + H+ <=> 3,4-Dihydroxyphenylacetate + NAD+ + H2O (R02698, EC 1.14.14.9). Catalysed by 4-hydroxyphenylacetate 3-monooxygenase: EAE_10315; flavin reductase (NADH): hpaC.
- Mandelonitrile <=> Prunasin. Prunasin + H2O <=> Mandelonitrile + D-Glucose (R02558, EC 3.2.1.21). Catalysed by beta-glucosidase: EAE_21380, EAE_23815.
- Prunasin <=> Amygdalin. Prunasin + D-Glucose <=> Amygdalin + H2O (R02985, EC 3.2.1.21). Catalysed by beta-glucosidase: EAE_21380, EAE_23815.
- Quercetin <=> Isoquercitrin. Isoquercitrin + H2O <=> Quercetin + beta-D-Glucose (R13065, EC 3.2.1.21). Catalysed by beta-glucosidase: EAE_21380, EAE_23815.
- 4-Coumaryl alcohol <=> p-Hydroxyphenyl lignin (R04007, EC 1.11.1.21). Catalysed by catalase-peroxidase: EAE_19610.
- Coniferyl alcohol <=> Guaiacyl lignin (R02596, EC 1.11.1.21). Catalysed by catalase-peroxidase: EAE_19610.
- Sinapyl alcohol <=> Syringyl lignin (R03919, EC 1.11.1.21). Catalysed by catalase-peroxidase: EAE_19610.
- Itaconate <=> Itaconyl-CoA. ATP + Itaconate + CoA <=> ADP + Orthophosphate + Itaconyl-CoA (R02404, EC 6.2.1.5). Catalysed by succinyl-CoA synthetase alpha subunit: EAE_14185; succinyl-CoA synthetase beta subunit: sucC.
- Glycerone phosphate <=> Methylglyoxal. Glycerone phosphate <=> Methylglyoxal + Orthophosphate (R01016, EC 4.2.3.3). Catalysed by methylglyoxal synthase: EAE_15380.
- 2-Deoxy-5-keto-D-gluconic acid 6-phosphate <=> 2-Deoxy-5-keto-D-gluconic acid. 2-Deoxy-5-keto-D-gluconic acid + ATP <=> 2-Deoxy-5-keto-D-gluconic acid 6-phosphate + ADP (R05661, EC 2.7.1.92). Catalysed by 5-dehydro-2-deoxygluconokinase: EAE_09810.
- D-Ribulose 5-phosphate <=> D-Ribulose. ATP + D-Ribulose <=> ADP + D-Ribulose 5-phosphate (R01526, EC 2.7.1.16, 2.7.1.47). Catalysed by L-ribulokinase: EAE_11095; D-ribulokinase: EAE_23660.
- D-Ribulose <=> Ribitol. Ribitol + NAD+ <=> D-Ribulose + NADH + H+ (R01895, EC 1.1.1.56). Catalysed by ribitol 2-dehydrogenase: EAE_23655.
- GTP <=> GMP. GTP + H2O <=> GMP + Diphosphate (R00426, EC 3.6.1.9). Catalysed by nucleoside triphosphate diphosphatase: mazG.
- GTP <=> Guanosine 3'-diphosphate 5'-triphosphate. ATP + GTP <=> AMP + Guanosine 3'-diphosphate 5'-triphosphate (R00429, EC 2.7.6.5). Catalysed by GTP pyrophosphokinase: relA (EAE_01965); GTP diphosphokinase / guanosine-3',5'-bis(diphosphate) 3'-diphosphatase: EAE_06445.
- Guanosine 3'-diphosphate 5'-triphosphate <=> Guanosine 3',5'-bis(diphosphate). Guanosine 3'-diphosphate 5'-triphosphate + H2O <=> Guanosine 3',5'-bis(diphosphate) + Orthophosphate (R03409, EC 3.6.1.11, 3.6.1.40). Catalysed by exopolyphosphatase / guanosine-5'-triphosphate,3'-diphosphate pyrophosphatase: EAE_00625, EAE_07775.
- Guanosine 3',5'-bis(diphosphate) <=> GDP. Guanosine 3',5'-bis(diphosphate) + H2O <=> GDP + Diphosphate (R00336, EC 3.1.7.2). Catalysed by GTP diphosphokinase / guanosine-3',5'-bis(diphosphate) 3'-diphosphatase: EAE_06445.
- GDP <=> GTP. GTP + Pyruvate <=> GDP + Phosphoenolpyruvate (R00430, EC 2.7.1.40). Catalysed by pyruvate kinase: EAE_17165, EAE_22820.
- GTP <=> 3',5'-Cyclic GMP. GTP <=> 3',5'-Cyclic GMP + Diphosphate (R00434, EC 4.6.1.1). Catalysed by adenylate cyclase, class 1: cyaA (EAE_07870).
- GMP <=> Guanosine. ATP + Guanosine <=> ADP + GMP (R01228, EC 2.7.1.73). Catalysed by inosine kinase: EAE_13020.
- Guanine <=> GMP. GMP + Diphosphate <=> Guanine + 5-Phospho-alpha-D-ribose 1-diphosphate (R01229, EC 2.4.2.22, 2.4.2.8). Catalysed by hypoxanthine phosphoribosyltransferase: EAE_11455; xanthine phosphoribosyltransferase: EAE_11950.
- Xanthine <=> Xanthosine 5'-phosphate. Xanthosine 5'-phosphate + Diphosphate <=> Xanthine + 5-Phospho-alpha-D-ribose 1-diphosphate (R02142, EC 2.4.2.22, 2.4.2.8). Catalysed by hypoxanthine phosphoribosyltransferase: EAE_11455; xanthine phosphoribosyltransferase: EAE_11950.
- Xanthosine 5'-phosphate <=> Xanthosine. Xanthosine 5'-phosphate + H2O <=> Xanthosine + Orthophosphate (R02719, EC 3.1.3.5). Catalysed by 5'-nucleotidase: EAE_13975; 5'/3'-nucleotidase: surE, EAE_18920; 5'-nucleotidase / UDP-sugar diphosphatase: ushA.
- Xanthosine <=> Xanthine. Xanthosine + Orthophosphate <=> Xanthine + alpha-D-Ribose 1-phosphate (R02297, EC 2.4.2.1). Catalysed by purine-nucleoside phosphorylase: EAE_10595; purine/pyrimidine-nucleoside phosphorylase: EAE_12410.
- dGTP <=> dGMP. dGTP + H2O <=> dGMP + Diphosphate (R01855, EC 3.6.1.-). Catalysed by XTP/dITP diphosphohydrolase: EAE_03155.
- dGTP <=> Deoxyguanosine. dGTP + H2O <=> Deoxyguanosine + Triphosphate (R01856, EC 3.1.5.1). Catalysed by dGTPase: dgt (EAE_11600).
- Deoxyguanosine <=> dGMP. dGMP + H2O <=> Deoxyguanosine + Orthophosphate (R01968, EC 3.1.3.5, 3.1.3.89). Catalysed by 5'-nucleotidase: EAE_13975; 5'/3'-nucleotidase: surE, EAE_18920; 5'-deoxynucleotidase: EAE_24445; 5'-nucleotidase / UDP-sugar diphosphatase: ushA.
- Deoxyguanosine <=> Guanine. Deoxyguanosine + Orthophosphate <=> Guanine + 2-Deoxy-D-ribose 1-phosphate (R01969, EC 2.4.2.1). Catalysed by purine-nucleoside phosphorylase: EAE_10595.
- GTP <=> dGTP. GTP + Formate <=> dGTP + CO2 + H2O (R11633, EC 1.1.98.6). Catalysed by ribonucleoside-triphosphate reductase (formate): EAE_09665.
- Dihydrofolate <=> Folate. Dihydrofolate + NAD+ <=> Folate + NADH + H+ (R02235, EC 1.5.1.3). Catalysed by dihydrofolate reductase: folA.
- Folate <=> Tetrahydrofolate. Tetrahydrofolate + 2 NAD+ <=> Folate + 2 NADH + 2 H+ (R00937, EC 1.5.1.3). Catalysed by dihydrofolate reductase: folA.
- Tetrahydrofolate <=> 10-Formyltetrahydrofolate. 10-Formyltetrahydrofolate + H2O <=> Formate + Tetrahydrofolate (R00944, EC 3.5.1.10). Catalysed by formyltetrahydrofolate deformylase: purU (EAE_16860).
- Folinic acid <=> 5,10-Methenyltetrahydrofolate. ATP + Folinic acid + H+ <=> ADP + Orthophosphate + 5,10-Methenyltetrahydrofolate (R02301, EC 6.3.3.2). Catalysed by 5-formyltetrahydrofolate cyclo-ligase: EAE_02925.
- Tetrahydrofolate <=> 10-Formyltetrahydrofolate. L-Methionyl-tRNA + 10-Formyltetrahydrofolate <=> Tetrahydrofolate + N-Formylmethionyl-tRNA (R03940, EC 2.1.2.9). Catalysed by methionyl-tRNA formyltransferase: fmt (EAE_04790).
- Tetrahydrofolate <=> 5,10-Methenyltetrahydrofolate. 5'-Phosphoribosylglycinamide + 5,10-Methenyltetrahydrofolate + H2O <=> 5'-Phosphoribosyl-N-formylglycinamide + Tetrahydrofolate (R04326, EC 2.1.2.2). Catalysed by phosphoribosylglycinamide formyltransferase 1: purN.
- Folate <=> Tetrahydrofolate. Tetrahydrofolate + 2 NADP+ <=> Folate + 2 NADPH + 2 H+ (R00940, EC 1.5.1.3). Catalysed by dihydrofolate reductase: folA.
- Dihydrofolate <=> Folate. Dihydrofolate + NADP+ <=> Folate + NADPH + H+ (R02236, EC 1.5.1.3). Catalysed by dihydrofolate reductase: folA.
- Thiosulfate <=> Sulfite. Thiosulfate + Cyanide ion <=> Sulfite + Thiocyanate (R01931, EC 2.8.1.1). Catalysed by thiosulfate/3-mercaptopyruvate sulfurtransferase: sseA; thiosulfate sulfurtransferase: glpE (EAE_05365).
- P1,P4-Bis(5'-adenosyl)tetraphosphate <=> ADP. P1,P4-Bis(5'-adenosyl)tetraphosphate + H2O <=> 2 ADP (R00125, EC 3.6.1.41). Catalysed by bis(5'-nucleosyl)-tetraphosphatase (symmetrical): apaH (EAE_11015).
- AMP <=> Adenine. AMP + H2O <=> Adenine + D-Ribose 5-phosphate (R00182, EC 3.2.2.4). Catalysed by AMP nucleosidase: EAE_23205; pyrimidine/purine-5'-nucleotide nucleosidase: EAE_02030.
- Adenosine <=> Adenine. Adenosine + Orthophosphate <=> Adenine + alpha-D-Ribose 1-phosphate (R01561, EC 2.4.2.1). Catalysed by purine-nucleoside phosphorylase: EAE_10595; purine-nucleoside/S-methyl-5'-thioadenosine phosphorylase / adenosine deaminase: EAE_01030, EAE_17215; purine/pyrimidine-nucleoside phosphorylase: EAE_12410.
- AMP <=> Adenine. AMP + Diphosphate <=> Adenine + 5-Phospho-alpha-D-ribose 1-diphosphate (R00190, EC 2.4.2.7). Catalysed by adenine phosphoribosyltransferase: EAE_12985.
- ATP <=> AMP. ATP + H2O <=> AMP + Diphosphate (R00087, EC 3.6.1.9). Catalysed by nucleoside triphosphate diphosphatase: mazG.
- ATP <=> 3',5'-Cyclic AMP. ATP <=> 3',5'-Cyclic AMP + Diphosphate (R00089, EC 4.6.1.1). Catalysed by adenylate cyclase, class 1: cyaA.
- 3',5'-Cyclic AMP <=> AMP. 3',5'-Cyclic AMP + H2O <=> AMP (R00191, EC 3.1.4.53). Catalysed by 3',5'-cyclic-AMP phosphodiesterase: EAE_03580, EAE_09850.
- dATP <=> dADP. dATP + Pyruvate <=> dADP + Phosphoenolpyruvate (R01138, EC 2.7.1.40). Catalysed by pyruvate kinase: EAE_17165, EAE_22820.
- dADP <=> dAMP. ATP + dAMP <=> ADP + dADP (R01547, EC 2.7.4.3). Catalysed by adenylate kinase: adk.
- dAMP <=> Deoxyadenosine. dAMP + H2O <=> Deoxyadenosine + Orthophosphate (R02088, EC 3.1.3.5, 3.1.3.89). Catalysed by 5'-nucleotidase: EAE_13975; 5'/3'-nucleotidase: surE, EAE_18920; 5'-deoxynucleotidase: EAE_24445; 5'-nucleotidase / UDP-sugar diphosphatase: ushA.
- Deoxyadenosine <=> Deoxyinosine. Deoxyadenosine + H2O <=> Deoxyinosine + Ammonia (R02556, EC 3.5.4.4). Catalysed by adenosine deaminase: EAE_17980.
- Deoxyadenosine <=> Adenine. Deoxyadenosine + Orthophosphate <=> Adenine + 2-Deoxy-D-ribose 1-phosphate (R02557, EC 2.4.2.1). Catalysed by purine-nucleoside phosphorylase: EAE_10595.
- ATP <=> dATP. ATP + Formate <=> dATP + CO2 + H2O (R11634, EC 1.1.98.6). Catalysed by ribonucleoside-triphosphate reductase (formate): EAE_09665.
- Methanesulfonic acid <=> Sulfite. Methanesulfonic acid + Reduced FMN + Oxygen <=> FMN + Sulfite + H2O + Formaldehyde (R10206, EC 1.14.14.34, 1.14.14.5). Catalysed by FMN reductase: EAE_15285; alkanesulfonate monooxygenase: EAE_15275, EAE_17240.
- Dimethyl sulfide <=> Dimethyl sulfoxide. Dimethyl sulfide + Menaquinone + H2O <=> Dimethyl sulfoxide + Menaquinol (R09501, EC 1.8.5.3). Catalysed by anaerobic dimethyl sulfoxide reductase subunit A: EAE_15095; anaerobic dimethyl sulfoxide reductase subunit B: EAE_15100, EAE_18380; anaerobic dimethyl sulfoxide reductase subunit C: EAE_15105.
- L-Methionine <=> L-Methionine S-oxide. L-Methionine + Thioredoxin disulfide + H2O <=> L-Methionine S-oxide + Thioredoxin (R02025, EC 1.8.4.14). Catalysed by L-methionine (R)-S-oxide reductase: EAE_22685.
- Cob(I)yrinate a,c diamide <=> Adenosyl cobyrinate a,c diamide. Cob(I)yrinate a,c diamide + ATP <=> Adenosyl cobyrinate a,c diamide + Triphosphate (R05220, EC 2.5.1.17). Catalysed by cob(I)alamin adenosyltransferase: EAE_21370.
- 1-(5'-Phosphoribosyl)-5-amino-4-imidazolecarboxamide <=> 5-Amino-4-imidazolecarboxyamide. 1-(5'-Phosphoribosyl)-5-amino-4-imidazolecarboxamide + Diphosphate <=> 5-Amino-4-imidazolecarboxyamide + 5-Phospho-alpha-D-ribose 1-diphosphate (R04378, EC 2.4.2.7). Catalysed by adenine phosphoribosyltransferase: EAE_12985.
- IMP <=> Inosine. ATP + Inosine <=> ADP + IMP (R01131, EC 2.7.1.73). Catalysed by inosine kinase: EAE_13020.
- Hypoxanthine <=> Adenine. Adenine + H2O <=> Hypoxanthine + Ammonia (R01244, EC 3.5.4.2). Catalysed by adenine deaminase: EAE_23725.
- Hypoxanthine <=> Deoxyinosine. Deoxyinosine + Orthophosphate <=> Hypoxanthine + 2-Deoxy-D-ribose 1-phosphate (R02748, EC 2.4.2.1). Catalysed by purine-nucleoside phosphorylase: EAE_10595.
- IMP <=> Hypoxanthine. IMP + Diphosphate <=> Hypoxanthine + 5-Phospho-alpha-D-ribose 1-diphosphate (R01132, EC 2.4.2.8). Catalysed by hypoxanthine phosphoribosyltransferase: EAE_11455.
- IMP <=> GMP. IMP + Ammonia + NADP+ <=> GMP + NADPH + H+ (R01134, EC 1.7.1.7). Catalysed by GMP reductase: EAE_11325.
- Dimethylallyl diphosphate <=> tRNA containing 6-isopentenyladenosine. Dimethylallyl diphosphate + tRNA adenine <=> Diphosphate + tRNA containing 6-isopentenyladenosine (R01122, EC 2.5.1.75). Catalysed by tRNA dimethylallyltransferase: miaA (EAE_09310).
- 3-Methyl-2-oxobutanoic acid <=> L-Valine. L-Valine + Pyruvate <=> 3-Methyl-2-oxobutanoic acid + L-Alanine (R01215, EC 2.6.1.66). Catalysed by valine--pyruvate aminotransferase: avtA (EAE_06160); alanine-synthesizing transaminase: EAE_24440.
- 2-Oxobutanoate <=> Propanoyl-CoA. 2-Oxobutanoate + CoA <=> Propanoyl-CoA + Formate (R06987, EC 2.3.1.54). Catalysed by formate C-acetyltransferase: EAE_15120, EAE_22035.
- alpha-D-Glucose <=> D-Fructose (R00878, EC 5.3.1.5). Catalysed by xylose isomerase: EAE_06120.
- D-Fructose <=> D-Fructose 6-phosphate. ATP + D-Fructose <=> ADP + D-Fructose 6-phosphate (R00760, EC 2.7.1.4). Catalysed by fructokinase: EAE_12420, EAE_15500, EAE_18970.
- D-Fructose 1-phosphate <=> Glycerone phosphate. D-Fructose 1-phosphate <=> Glycerone phosphate + D-Glyceraldehyde (R02568, EC 4.1.2.13). Catalysed by fructose-bisphosphate aldolase, class II: EAE_02960; fructose-bisphosphate aldolase, class I: EAE_23670.
- D-Fructose 1-phosphate <=> D-Fructose 1,6-bisphosphate. ATP + D-Fructose 1-phosphate <=> ADP + D-Fructose 1,6-bisphosphate (R13203, EC 2.7.1.56). Catalysed by 1-phosphofructokinase: fruK (EAE_24020).
- D-Mannose <=> D-Mannose 6-phosphate. Protein N(pi)-phospho-L-histidine + D-Mannose <=> Protein histidine + D-Mannose 6-phosphate (R02630, EC 2.7.1.191). Catalysed by mannose PTS system EIIAB component: EAE_22605; mannose PTS system EIIC component: EAE_22610; mannose PTS system EIID component: EAE_22615.
- D-Fructose <=> D-Fructose 1-phosphate. Protein N(pi)-phospho-L-histidine + D-Fructose <=> Protein histidine + D-Fructose 1-phosphate (R03232, EC 2.7.1.202). Catalysed by fructose PTS system EIIA component: EAE_20800; fructose PTS system EIIB component: EAE_20795; fructose PTS system EIIBC or EIIC component: EAE_20790, EAE_24015.
- alpha-D-Glucose <=> beta-D-Glucose (R01602, EC 5.1.3.3). Catalysed by aldose 1-epimerase: galM.
- beta-D-Glucose <=> beta-D-Glucose 6-phosphate. ATP + beta-D-Glucose <=> ADP + beta-D-Glucose 6-phosphate (R01600, EC 2.7.1.2). Catalysed by glucokinase: glk.
- alpha-D-Glucose 6-phosphate <=> alpha-D-Glucose. Protein N(pi)-phospho-L-histidine + D-Glucose <=> Protein histidine + alpha-D-Glucose 6-phosphate (R02738, EC 2.7.1.199). Catalysed by sugar PTS system EIIA component: EAE_00375; glucose PTS system EIICB or EIICBA component: EAE_16415; maltose/glucose PTS system EIICB component: EAE_18025.
- CTP <=> CMP. CTP + H2O <=> CMP + Diphosphate (R00515, EC 3.6.1.65, 3.6.1.9, 3.6.1.-). Catalysed by nucleoside triphosphate diphosphatase: mazG; nucleoside triphosphate pyrophosphatase: EAE_04650; (d)CTP diphosphatase: EAE_21650.
- CMP <=> Cytosine. CMP + H2O <=> Cytosine + D-Ribose 5-phosphate (R00510, EC 3.2.2.10). Catalysed by pyrimidine/purine-5'-nucleotide nucleosidase: EAE_02030.
- CMP <=> Cytidine. CMP + H2O <=> Cytidine + Orthophosphate (R00511, EC 3.1.3.5, 3.1.3.-). Catalysed by 5'-nucleotidase: EAE_13975; 5'/3'-nucleotidase: surE, EAE_18920; pyrimidine 5'-nucleotidase: EAE_10550; 5'-nucleotidase / UDP-sugar diphosphatase: ushA.
- Cytidine <=> Uridine. Cytidine + H2O <=> Uridine + Ammonia (R01878, EC 3.5.4.5). Catalysed by cytidine deaminase: EAE_23915.
- Uridine <=> Uracil. Uridine + H2O <=> Uracil + D-Ribose (R01080, EC 3.2.2.3, 3.2.2.8). Catalysed by non-specific riboncleoside hydrolase: EAE_10865.
- Uracil <=> Cytosine. Cytosine + H2O <=> Uracil + Ammonia (R00974, EC 3.5.4.1). Catalysed by cytosine/creatinine deaminase: EAE_05115.
- Cytidine <=> Cytosine. Cytidine + H2O <=> Cytosine + D-Ribose (R02137, EC 3.2.2.8). Catalysed by non-specific riboncleoside hydrolase: EAE_10865.
- Cytidine <=> Cytosine. Cytidine + Orthophosphate <=> Cytosine + alpha-D-Ribose 1-phosphate (R02296, EC 2.4.2.2). Catalysed by purine/pyrimidine-nucleoside phosphorylase: EAE_12410.
- CMP <=> Cytidine. ATP + Cytidine <=> ADP + CMP (R00513, EC 2.7.1.48). Catalysed by uridine kinase: EAE_23570.
- CMP <=> Cytidine. UTP + Cytidine <=> UDP + CMP (R00516). Catalysed by uridine kinase: EAE_23570.
- CMP <=> Cytidine. GTP + Cytidine <=> GDP + CMP (R00517, EC 2.7.1.48). Catalysed by uridine kinase: EAE_23570.
- CMP <=> Cytidine. dATP + Cytidine <=> dADP + CMP (R01548). Catalysed by uridine kinase: EAE_23570.
- CMP <=> Cytidine. dGTP + Cytidine <=> dGDP + CMP (R02091). Catalysed by uridine kinase: EAE_23570.
- CMP <=> Cytidine. dCTP + Cytidine <=> dCDP + CMP (R02371). Catalysed by uridine kinase: EAE_23570.
- CMP <=> Cytidine. dUTP + Cytidine <=> dUDP + CMP (R02372). Catalysed by uridine kinase: EAE_23570.
- CDP <=> CMP. ATP + CMP <=> ADP + CDP (R00512, EC 2.7.4.25). Catalysed by CMP/dCMP kinase: cmk (EAE_15150).
- dCTP <=> dCMP. dCTP + H2O <=> dCMP + Diphosphate (R01668, EC 3.6.1.65). Catalysed by (d)CTP diphosphatase: EAE_21650.
- dCTP <=> dUTP. dCTP + H2O <=> dUTP + Ammonia (R02325, EC 3.5.4.13). Catalysed by dCTP deaminase: dcd (EAE_23565).
- dUDP <=> dUMP. ATP + dUMP <=> ADP + dUDP (R02098, EC 2.7.4.9). Catalysed by dTMP kinase: tmk.
- dUTP <=> UTP. UTP + Formate <=> dUTP + CO2 + H2O (R11635, EC 1.1.98.6). Catalysed by ribonucleoside-triphosphate reductase (formate): EAE_09665.
- CTP <=> dCTP. CTP + Formate <=> dCTP + CO2 + H2O (R11636, EC 1.1.98.6). Catalysed by ribonucleoside-triphosphate reductase (formate): EAE_09665.
- Glutaconyl-1-CoA <=> Crotonoyl-CoA. Glutaconyl-1-CoA <=> Crotonoyl-CoA + CO2 (R03028, EC 1.3.8.6, 7.2.4.5). Catalysed by carboxybiotin decarboxylase: EAE_04545, EAE_10920.
- Cadaverine <=> 5-Aminopentanal. Cadaverine + H2O + Oxygen <=> 5-Aminopentanal + Ammonia + Hydrogen peroxide (R06740, EC 1.4.3.21). Catalysed by primary-amine oxidase: tynA (EAE_20530).
- L-Serine <=> D-Serine (R00589, EC 5.1.1.10). Catalysed by amino-acid racemase: EAE_02210.
- D-Serine <=> Pyruvate. D-Serine <=> Pyruvate + Ammonia (R00221, EC 4.3.1.18). Catalysed by D-serine dehydratase: EAE_06920.
- L-Serine <=> Dehydroalanine. L-Serine <=> Dehydroalanine + H2O (R00590, EC 4.3.1.17). Catalysed by L-serine dehydratase: EAE_02040, EAE_22030, EAE_22590.
- L-Serine <=> L-Cysteine. L-Serine + Hydrogen sulfide <=> L-Cysteine + H2O (R00891, EC 4.2.1.22). Catalysed by cystathionine beta-synthase: EAE_18845.
- L-Serine <=> 5,10-Methylenetetrahydromethanopterin. L-Serine + 5,6,7,8-Tetrahydromethanopterin <=> 5,10-Methylenetetrahydromethanopterin + Glycine + H2O (R09099, EC 2.1.2.1). Catalysed by glycine hydroxymethyltransferase: glyA.
- D-Glycerate <=> 2-Hydroxy-3-oxopropanoate. D-Glycerate + NAD+ <=> 2-Hydroxy-3-oxopropanoate + NADH + H+ (R01745, EC 1.1.1.60). Catalysed by 2-hydroxy-3-oxopropionate reductase: garR (EAE_04095).
- D-Glycerate <=> 2-Hydroxy-3-oxopropanoate. D-Glycerate + NADP+ <=> 2-Hydroxy-3-oxopropanoate + NADPH + H+ (R01747, EC 1.1.1.60). Catalysed by 2-hydroxy-3-oxopropionate reductase: garR.
- Chitin <=> N-Acetyl-D-glucosamine. Chitin + H2O <=> N-Acetyl-D-glucosamine + Chitin (R01206, EC 3.2.1.14). Catalysed by chitinase: EAE_21705.
- Chitin <=> Chitobiose. Chitin + H2O <=> Chitobiose + Chitin (R02334, EC 3.2.1.14). Catalysed by chitinase: EAE_21705.
- Chitobiose <=> N-Acetyl-D-glucosamine. Chitobiose + H2O <=> 2 N-Acetyl-D-glucosamine (R00022, EC 3.2.1.52). Catalysed by beta-N-acetylhexosaminidase: EAE_16440; hexosaminidase: EAE_09710.
- Uroporphyrinogen I <=> Coproporphyrinogen I. Uroporphyrinogen I <=> Coproporphyrinogen I + 4 CO2 (R04972, EC 4.1.1.37). Catalysed by uroporphyrinogen decarboxylase: hemE.
- Heme <=> Heme O. Heme + H2O + trans,trans-Farnesyl diphosphate <=> Heme O + Diphosphate (R07411, EC 2.5.1.141). Catalysed by heme o synthase: EAE_12710.
- Hydroxyproline <=> L-1-Pyrroline-3-hydroxy-5-carboxylate. Hydroxyproline + NAD+ <=> L-1-Pyrroline-3-hydroxy-5-carboxylate + NADH + H+ (R03291, EC 1.5.1.2). Catalysed by pyrroline-5-carboxylate reductase: EAE_12380.
- Hydroxyproline <=> L-1-Pyrroline-3-hydroxy-5-carboxylate. Hydroxyproline + NADP+ <=> L-1-Pyrroline-3-hydroxy-5-carboxylate + NADPH + H+ (R03293, EC 1.5.1.2). Catalysed by pyrroline-5-carboxylate reductase: EAE_12380.
- alpha-D-Ribose 1-phosphate <=> D-Ribose 5-phosphate (R01057, EC 5.4.2.2, 5.4.2.7). Catalysed by phosphoglucomutase: EAE_14060; phosphopentomutase: EAE_10590.
- UMP <=> UTP. UTP + H2O <=> UMP + Diphosphate (R00662, EC 3.6.1.9, 3.6.1.-). Catalysed by nucleoside triphosphate diphosphatase: mazG; nucleoside triphosphate pyrophosphatase: EAE_04650; UTP pyrophosphatase: EAE_03975.
- UMP <=> Uridine. UMP + H2O <=> Uridine + Orthophosphate (R00963, EC 3.1.3.5, 3.1.3.-). Catalysed by 5'-nucleotidase: EAE_13975; 5'/3'-nucleotidase: surE, EAE_18920; pyrimidine 5'-nucleotidase: EAE_10550; 5'-nucleotidase / UDP-sugar diphosphatase: ushA.
- UMP <=> Uracil. UMP + Diphosphate <=> Uracil + 5-Phospho-alpha-D-ribose 1-diphosphate (R00966, EC 2.4.2.9). Catalysed by uracil phosphoribosyltransferase: EAE_00575.
- UMP <=> Uridine. UTP + Uridine <=> UDP + UMP (R00967). Catalysed by uridine kinase: EAE_23570.
- UMP <=> Uridine. GTP + Uridine <=> GDP + UMP (R00968, EC 2.7.1.48). Catalysed by uridine kinase: EAE_23570.
- UMP <=> Uridine. ITP + Uridine <=> IDP + UMP (R00970). Catalysed by uridine kinase: EAE_23570.
- UMP <=> Uridine. dGTP + Uridine <=> dGDP + UMP (R01880). Catalysed by uridine kinase: EAE_23570.
- UMP <=> Uridine. dTTP + Uridine <=> dTDP + UMP (R02097). Catalysed by uridine kinase: EAE_23570.
- UMP <=> Uridine. dCTP + Uridine <=> dCDP + UMP (R02327). Catalysed by uridine kinase: EAE_23570.
- UMP <=> Uridine. dUTP + Uridine <=> dUDP + UMP (R02332). Catalysed by uridine kinase: EAE_23570.
- UMP <=> Uracil. UMP + H2O <=> Uracil + D-Ribose 5-phosphate (R12955, EC 3.2.2.10). Catalysed by pyrimidine/purine-5'-nucleotide nucleosidase: EAE_02030.
- Riboflavin <=> FMN. FMN + H2O <=> Riboflavin + Orthophosphate (R00548, EC 3.1.3.102, 3.1.3.2). Catalysed by 4-phytase / acid phosphatase: EAE_02525; acid phosphatase (class B): aphA (EAE_02625), aphA (EAE_08485); acid phosphatase (class A): EAE_08930, EAE_21680; FMN hydrolase / 5-amino-6-(5-phospho-D-ribitylamino)uracil phosphatase: EAE_14810; FMN hydrolase / 5-amino-6-(5-phospho-D-ribitylamino)uracil phosphatase: EAE_07905.
- Thiamin diphosphate <=> Thiamin monophosphate. Thiamin diphosphate + H2O <=> Thiamin monophosphate + Orthophosphate (R00615, EC 3.6.1.-). Catalysed by ribosome biogenesis GTPase / thiamine phosphate phosphatase: EAE_09265.
- Thiamin diphosphate <=> Thiamin triphosphate. Thiamin diphosphate + ADP <=> Thiamin triphosphate + AMP (R11319, EC 2.7.4.3). Catalysed by adenylate kinase: adk.
- Inositol 1-phosphate <=> myo-Inositol. Inositol 1-phosphate + H2O <=> myo-Inositol + Orthophosphate (R01185, EC 3.1.3.25). Catalysed by myo-inositol-1(or 4)-monophosphatase: EAE_00800, EAE_02535.
- myo-Inositol <=> 2,4,6/3,5-Pentahydroxycyclohexanone. myo-Inositol + NAD+ <=> 2,4,6/3,5-Pentahydroxycyclohexanone + NADH + H+ (R01183, EC 1.1.1.18). Catalysed by myo-inositol 2-dehydrogenase / D-chiro-inositol 1-dehydrogenase: EAE_09820.
- 2,4,6/3,5-Pentahydroxycyclohexanone <=> 3D-3,5/4-Trihydroxycyclohexane-1,2-dione. 2,4,6/3,5-Pentahydroxycyclohexanone <=> 3D-3,5/4-Trihydroxycyclohexane-1,2-dione + H2O (R02782, EC 4.2.1.44). Catalysed by inosose dehydratase: EAE_09830.
- 3D-3,5/4-Trihydroxycyclohexane-1,2-dione <=> 5-Deoxy-D-glucuronate. 3D-3,5/4-Trihydroxycyclohexane-1,2-dione + H2O <=> 5-Deoxy-D-glucuronate (R08603, EC 3.7.1.22). Catalysed by 3D-(3,5/4)-trihydroxycyclohexane-1,2-dione acylhydrolase (decyclizing): EAE_09815.
- 5-Deoxy-D-glucuronate <=> 2-Deoxy-5-keto-D-gluconic acid (R08503, EC 5.3.1.30). Catalysed by 5-deoxy-glucuronate isomerase: EAE_09800.
- Menaquinone <=> Menaquinol. Menaquinone + H+ + NADH <=> Menaquinol + NAD+ (R02964, EC 1.6.5.2). Catalysed by NAD(P)H dehydrogenase (quinone): EAE_15995; NAD(P)H dehydrogenase (quinone): EAE_09495.
- 4-Hydroxybenzoate <=> 4-Hydroxybenzaldehyde. 4-Hydroxybenzaldehyde + NAD+ + H2O <=> 4-Hydroxybenzoate + NADH + H+ (R01293, EC 1.2.1.28). Catalysed by benzaldehyde dehydrogenase (NAD): EAE_20110.
- 4-Hydroxybenzoate <=> 3,4-Dihydroxybenzoate. 4-Hydroxybenzoate + Oxygen + NADPH + H+ <=> 3,4-Dihydroxybenzoate + NADP+ + H2O (R01298, EC 1.14.13.2). Catalysed by p-hydroxybenzoate 3-monooxygenase: EAE_10490.

This pathway is Metabolic pathways - Klebsiella aerogenes KCTC 2190.
KEGG pathway eae01100
